TBhypo3463 (celawson87/reverseEcology): Glycine, serine and threonine metabolism
Organism: an organism or community that the file does not name
14 reactions and 17 genes.
The model file names no subsystems; reactions are grouped by the subsystem or pathway that their identifiers have in BiGG, VMH, KEGG or MetaCyc, so a group may be only a fragment of its pathway.

1. L-Threonine acetaldehyde-lyase (rxn00541_c), EC 4.1.2.5
   L-Threonine <=> Glycine + Acetaldehyde  (cytosol)
   Genes: TBhypo3463_CDS_1731

2. glycine:lipoylprotein oxidoreductase (decarboxylating and (rxn06377_c), EC 1.4.4.2
   Glycine + H+ + Lipoylprotein => CO2 + S-Aminomethyldihydrolipoylprotein  (cytosol)
   Genes: TBhypo3463_CDS_1882 or TBhypo3463_CDS_2443

3. S-aminomethyldihydrolipoylprotein:(6S)-tetrahydrofolate (rxn06600_c), EC 2.1.2.10
   Tetrahydrofolate + S-Aminomethyldihydrolipoylprotein => NH3 + 5-10-Methylenetetrahydrofolate + Dihydrolipolprotein  (cytosol)
   Genes: TBhypo3463_CDS_2438 and TBhypo3463_CDS_1982

4. dihydrolipoylprotein:NAD+ oxidoreductase (rxn06493_c), EC 1.8.1.4
   NAD + Dihydrolipolprotein <=> NADH + H+ + Lipoylprotein  (cytosol)
   Genes: (TBhypo3463_CDS_2438 and unknown genes or (TBhypo3463_CDS_2438 and (TBhypo3463_CDS_1882 or TBhypo3463_CDS_2443))

5. 3-Phospho-D-glycerate:NAD+ 2-oxidoreductase (rxn01101_c), EC 1.1.1.95
   NAD + 3-Phosphoglycerate <=> NADH + H+ + 3-Phosphonooxypyruvate  (cytosol)
   Genes: TBhypo3463_CDS_1538 or TBhypo3463_CDS_1353

6. 3-Phosphoserine:2-oxoglutarate aminotransferase (rxn02914_c), EC 2.6.1.52
   2-Oxoglutarate + phosphoserine <=> L-Glutamate + 3-Phosphonooxypyruvate  (cytosol)
   Genes: TBhypo3463_CDS_1525

7. Aminoacetone:oxygen oxidoreductase(deaminating)(flavin-containing) (rxn01833_c), EC 1.4.3.21, 1.4.3.4
   H2O + O2 + Aminoacetone => NH3 + H2O2 + 2-Oxopropanal  (cytosol)
   Genes: TBhypo3463_CDS_1761

8. ATP:L-aspartate 4-phosphotransferase (rxn00337_c), EC 2.7.2.4
   ATP + L-Aspartate + H+ <=> ADP + 4-Phospho-L-aspartate  (cytosol)
   Genes: TBhypo3463_CDS_1718

9. L-Aspartate-4-semialdehyde:NADP+ oxidoreductase (phosphorylating) (rxn01643_c), EC 1.2.1.11
   NADPH + 4-Phospho-L-aspartate => NADP + Phosphate + L-Aspartate4-semialdehyde  (cytosol)
   Genes: TBhypo3463_CDS_1717

10. L-O-Phosphoserine phosphohydrolase (rxn00420_c), EC 3.1.3.3
   H2O + phosphoserine => Phosphate + L-Serine + H+  (cytosol)
   Genes: TBhypo3463_CDS_1773 or TBhypo3463_CDS_1860

11. L-Serine hydro-lyase (adding indoleglycerol-phosphate) (rxn01964_c), EC 4.2.1.20
   L-Serine + Indoleglycerol phosphate => H2O + L-Tryptophan + Glyceraldehyde3-phosphate  (cytosol)
   Genes: TBhypo3463_CDS_2158 and TBhypo3463_CDS_2157

12. choline dehydrogenase (rxn10770_c), EC 1.1.1.1
   NAD + Choline <=> NADH + H+ + Betaine aldehyde  (cytosol)
   Genes: TBhypo3463_CDS_1339

13. p-cumic alcohol:NAD+ oxidoreductase (rxn01867_c), EC 1.2.1.8
   H2O + NAD + Betaine aldehyde => NADH + 2 H+ + BET  (cytosol)
   Genes: TBhypo3463_CDS_1794

14. p-Cumic alcohol:NADP+ oxidoreductase (rxn01868_c), EC 1.2.1.8
   H2O + NADP + Betaine aldehyde => NADPH + 2 H+ + BET  (cytosol)
   Genes: TBhypo3463_CDS_1794